Cell wall biosynthesis in Streptococcus agalactiae GB00874
Subsystem of AGORA2 Streptococcus agalactiae GB00874, a genome-scale metabolic model of Streptococcus agalactiae GB00874, version 2.01. It holds 60 reactions and 33 genes.

- CMP + 2 H+ + Plasmenylethanolamine <-> 1-Alkenyl-2-acylglycerol + CDP-ethanolamine(1-) in the cytosol. R07384, encoded by mraY or SAG0343_RS116240. MetaNetX MNXR17268.
- N-Acetyl-beta-D-mannosaminyl-1,4-N-acetyl-D- glucosaminyldiphosphoundecaprenol + 45 CDPglycerol <-> 45 CMP + 45 H+ + Prenol-45n teichoic acid in the cytosol. CDP-glycerol polyglycerophosphate glycerophosphotransferase, no gene assigned. MetaNetX MNXR28650.
- 45 D-alanine + 45 ATP + Prenol-45n teichoic acid -> 45 AMP + 45 H2O + 45 Diphosphate + Prenol-45n teichoic acid-alanine substituted in the cytosol. D-alanine-polyphosphoribitol ligase, encoded by SAG0343_RS114445 and (dltC or SAG0343_RS114440) and SAG0343_RS114450 and SAG0343_RS114435. MetaNetX MNXR28649.
- Peptidoglycan polymer (n-1 subunits) + Prenol-45n teichoic acid-alanine substituted <-> glycerol teichoic acid (n=45), linked, D-ala substituted + Undecaprenyl phosphate in the cytosol. Teichoic acid D-alanine substituted export, no gene assigned. MetaNetX MNXR28654.
- UDP-N-acetyl-alpha-D-glucosamine(2-) + Undecaprenyl phosphate -> UMP + Undecaprenyl diphospho N-acetyl-glucosamine in the cytosol. UDP-N-acetylglucosamine:undecaprenylphosphate N-acetylglucosamine -1-phosphate transferase (EC 2.7.8.33), encoded by SAG0343_RS112315. MetaNetX MNXR81467.
- H2O + 30 UDP-N-acetyl-D-galactosamine(2-) + 30 UDPglucose <-> minor teichoic acid (acetylgalactosamine glucose phosphate, n=30) + 30 UDP + 30 UMP in the cytosol. Minor teichoic acid synthesis (n=30), no gene assigned. MetaNetX MNXR84311.
- UDP-N-acetylmuramoyl-L-alanyl-gamma-D-glutamyl-L-lysyl-D-alanyl-D-alanine + Undecaprenyl phosphate -> Undecaprenyl-diphospho-N-acetylmuramoyl-L-alanyl-gamma-D-glutamyl-L-lysyl-D-alanyl-D-alanine + UMP in the cytosol. phospho-N-acetylmuramoyl-pentapeptide-transferase (gamma-glutamate) (EC 2.7.8.13), encoded by SAG0343_RS116240 or mraY. MetaNetX MNXR55822.
- Undecaprenyl-diphospho-N-acetylmuramoyl-L-alanyl-gamma-D-glutamyl-L-lysyl-D-alanyl-D-alanine + UDP-N-acetyl-alpha-D-glucosamine(2-) -> H+ + Undecaprenyl-diphospho-N-acetylmuramoyl-(N-acetylglucosamine)-L-alanyl-gamma-D-glutamyl-L-lysyl-D-alanyl-D-alanine + UDP in the cytosol. UDP-N-acetylglucosamine-N-acetylmuramyl-(pentapeptide)pyrophosphoryl-undecaprenol N-acetylglucosamine transferase (EC 2.4.1.227), encoded by SAG0343_RS112930 or QOR44_RS02635. MetaNetX MNXR55984.
- ATP + Ammonium + Undecaprenyl-diphospho-N-acetylmuramoyl-(N-acetylglucosamine)-L-alanyl-gamma-D-glutamyl-L-lysyl-D-alanyl-D-alanine -> ADP + H+ + phosphate + Undecaprenyl-diphospho-N-acetylmuramoyl-(N-acetylglucosamine)-L-alanyl-D-isoglutaminyl-L-lysyl-D-alanyl-D-alanine in the cytosol. glutamine synthetase (uaaGgla) (EC 6.3.1.2), encoded by SAG0343_RS114315. MetaNetX MNXR83020.
- Undecaprenyl phosphate + UDP-N-acetylmuramoyl-L-alanyl-D-glutamyl-meso-2,6-diaminopimeloyl-D-alanyl-D-alanine -> Undecaprenyl-diphospho-N-acetylmuramoyl-L-alanyl-D-glutamyl-meso-2,6-diaminopimeloyl-D-alanyl-D-alanine + UMP in the cytosol. phospho-N-acetylmuramoyl-pentapeptide-transferase (meso-2,6-diaminopimelate) (EC 2.7.8.13), encoded by SAG0343_RS116240 or mraY. MetaNetX MNXR4101.
- UDP-N-acetyl-alpha-D-glucosamine(2-) + Undecaprenyl-diphospho-N-acetylmuramoyl-L-alanyl-D-glutamyl-meso-2,6-diaminopimeloyl-D-alanyl-D-alanine -> H+ + Undecaprenyl-diphospho-N-acetylmuramoyl-(N-acetylglucosamine)-L-ala-D-glu-meso-2,6-diaminopimeloyl-D-ala-D-ala + UDP in the cytosol. UDP-N-acetylglucosamine-N-acetylmuramyl-(pentapeptide)pyrophosphoryl-undecaprenol N-acetylglucosamine transferase (EC 2.4.1.227), encoded by SAG0343_RS112930 or QOR44_RS02635. MetaNetX MNXR55985.
- ATP + Ammonium + Undecaprenyl-diphospho-N-acetylmuramoyl-(N-acetylglucosamine)-L-ala-D-glu-meso-2,6-diaminopimeloyl-D-ala-D-ala -> ADP + H+ + phosphate + Undecaprenyl-diphospho-N-acetylmuramoyl-(N-acetylglucosamine)-L-alanyl-D-glutaminyl-meso-2,6-diaminopimeloyl-D-alanyl-D-alanine in the cytosol. glutamine synthetase (uaagmda) (EC 6.3.1.2), encoded by SAG0343_RS114315. MetaNetX MNXR83021.
- Peptidoglycan polymer (n-1 subunits) + H+ + Undecaprenyl-diphospho-N-acetylmuramoyl-(N-acetylglucosamine)-L-ala-D-glu-meso-2,6-diaminopimeloyl-D-ala-D-ala -> Peptidoglycan polymer (n subunits) + CO2 + Undecaprenyl diphosphate in the cytosol. Peptidoglycan subunit synthesis, encoded by SAG0343_RS112090 or SAG0343_RS117080 or SAG0343_RS116290. MetaNetX MNXR67415.
- H2O + Undecaprenyl diphosphate -> H+ + phosphate + Undecaprenyl phosphate in the cytosol. undecaprenyl-diphosphatase (EC 3.6.1.27), encoded by WP_000905327.1 or SAG0343_RS112325. MetaNetX MNXR55989.
- Peptidoglycan polymer (n-1 subunits) + Prenol-45n teichoic acid-glucose substituted <-> glycerol teichoic acid (n=45), linked, glucose substituted + Undecaprenyl phosphate in the cytosol. Teichoic acid glucose substituted export, no gene assigned. MetaNetX MNXR28653.
- Peptidoglycan polymer (n-1 subunits) + Prenol-45n teichoic acid <-> glycerol teichoic acid (n=45), linked, unsubstituted + Undecaprenyl phosphate in the cytosol. Teichoic acid unsubstituted export, no gene assigned. MetaNetX MNXR28652.
- Prenol-45n teichoic acid + 45 UDPglucose <-> 45 H+ + Prenol-45n teichoic acid-glucose substituted + 45 UDP in the cytosol. Polyglycerol-phosphate alpha-glucosyltransferase, no gene assigned. MetaNetX MNXR80491.
- Ethanolamine -> Acetaldehyde + Ammonium in the cytosol. Ethanolamine ammonia-lyase (EC 4.3.1.7), encoded by SAG0343_RS116665 or WP_000572887.1. Rhea 15316; KEGG R00749; MetaNetX MNXR97968.
- Acetyl-CoA + D-Glucosamine 1-phosphate -> N-Acetyl-D-glucosamine 1-phosphate + CoA + H+ in the cytosol. glucosamine-1-phosphate N-acetyltransferase (EC 2.3.1.157), encoded by 1154934.3.284_5_4.peg. MetaNetX MNXR2417.
- ATP + Ammonium + Undecaprenyl-diphospho-N-acetylmuramoyl-(N-acetylglucosamine)-L-alanyl-D-glutamyl-L-lysyl-D-alanyl-D-alanine -> ADP + H+ + phosphate + Undecaprenyl-diphospho-N-acetylmuramoyl-(N-acetylglucosamine)-L-alanyl-D-glutaminyl-L-lysyl-D-alanyl-D-alanine in the cytosol. glutamine synthetase (uaaAgld) (EC 6.3.1.2), encoded by SAG0343_RS114315. MetaNetX MNXR83019.
- Glycerol 3-phosphate + fa6coa,Iso-C16:0 CoA Isohexadecanoyl-CoA <-> 1-hexadecanoyl-sn-glycerol 3-phosphate + CoA in the cytosol. Hexadecanoyl(palmitoyl)-glycerol-3-phosphate O-acyltransferase, encoded by WP_001877125.1 or (SAG0343_RS112035 and SAG0343_RS116785). MetaNetX MNXR80496.
- 1,2-Diisoheptadecanoyl-sn-glycerol + UDPglucose <-> H+ + Monoglucosyl-1,2 diisoheptadecanoylglycerol + UDP in the cytosol. isoheptadecanoyl-UDP-glucosyltransferase (monoglucosyl), no gene assigned. MetaNetX MNXR80528.
- Monoglucosyl-1,2 diisoheptadecanoylglycerol + UDPglucose <-> Diglucosyl-1,2 diisoheptadecanoylglycerol + H+ + UDP in the cytosol. isoheptadecanoyl-UDP-glucosyltransferase (diglucosyl), no gene assigned. MetaNetX MNXR80519.
- 24 CDPglycerol + Diglucosyl-1,2 diisoheptadecanoylglycerol <-> 24 CMP + 24 H+ + Isoheptadecanoyllipoteichoic acid (n=24), linked, unsubstituted in the cytosol. isoheptadecanoyl-lipoteichoic acid synthesis (n=24), linked, unsubstituted (EC 2.7.8.12), no gene assigned. MetaNetX MNXR28749.
- Isoheptadecanoyllipoteichoic acid (n=24), linked, unsubstituted + 24 UDPglucose <-> 24 H+ + Isoheptadecanoyllipoteichoic acid (n=24), linked, glucose substituted + 24 UDP in the cytosol. Isoheptadecanoyl-lipoteichoic acid synthesis n=24 linked glucose substituted, no gene assigned. MetaNetX MNXR80537.
- 24 D-alanine + 24 ATP + Isoheptadecanoyllipoteichoic acid (n=24), linked, unsubstituted -> 24 AMP + 24 H2O + Isoheptadecanoyllipoteichoic acid (n=24), linked, D-alanine substituted + 24 Diphosphate in the cytosol. Isoheptadecanoyl-lipoteichoic acid synthesis n=24 unlinked D-alanine substituted, encoded by SAG0343_RS114435. MetaNetX MNXR28776.
- Isoheptadecanoyllipoteichoic acid (n=24), linked, unsubstituted + 24 UDP-N-acetyl-alpha-D-glucosamine(2-) <-> 24 H+ + Isoheptadecanoyllipoteichoic acid (n=24), linked, N-acetyl-D-glucosamine + 24 UDP in the cytosol. isoheptadecanoyl-lipoteichoic acid synthesis (n=24), linked, N-acetylglucosamine substituted (EC 2.7.8.-), encoded by SAG0343_RS112315. MetaNetX MNXR67457.
- D-Glucosamine 1-phosphate <-> D-Glucosamine 6-phosphate in the cytosol. phosphoglucosamine mutase (EC 5.4.2.10), encoded by 1154934.3.1494_3.peg. MetaNetX MNXR4183.
- Glycerol 3-phosphate + Stearoyl-CoA (n-C18:0CoA) -> 1-octadecanoyl-sn-glycerol 3-phosphate + CoA in the cytosol. Stearoyl-glycerol-3-phosphate O-acyltransferase, encoded by WP_001877125.1 or (SAG0343_RS116785 and SAG0343_RS112035). MetaNetX MNXR92341.
- 1,2-Diacyl-sn-glycerol (dioctadecanoyl, n-C18:0) + UDPglucose -> H+ + Monoglucosyl-1,2 distearoylglycerol + UDP in the cytosol. Stearoyl-UDP-glucosyltransferase monoglucosyl, no gene assigned. MetaNetX MNXR94335.
- Monoglucosyl-1,2 distearoylglycerol + UDPglucose -> Diglucosyl-1,2 distearoylglycerol + H+ + UDP in the cytosol. Stearoyl-UDP-glucosyltransferase diglucosyl, no gene assigned. MetaNetX MNXR80518.
- 24 CDPglycerol + Diglucosyl-1,2 distearoylglycerol <-> 24 CMP + 24 H+ + Stearoyllipoteichoic acid (n=24), linked, unsubstituted in the cytosol. stearoyl-lipoteichoic acid synthesis (n=24), linked, unsubstituted (EC 2.7.8.12), no gene assigned. MetaNetX MNXR28748.
- Stearoyllipoteichoic acid (n=24), linked, unsubstituted + 24 UDPglucose <-> 24 H+ + Stearoyllipoteichoic acid (n=24), linked, glucose substituted + 24 UDP in the cytosol. Stearoyl-lipoteichoic acsd synthesis n=24 linked glucose substituted, no gene assigned. MetaNetX MNXR80536.
- 24 D-alanine + 24 ATP + Stearoyllipoteichoic acid (n=24), linked, unsubstituted -> 24 AMP + 24 H2O + 24 Diphosphate + Stearoyllipoteichoic acid (n=24), linked, D-alanine substituted in the cytosol. Stearoyl-lipoteichoic acid synthesis n=24 unlinked D-alanine substituted, encoded by SAG0343_RS114435. MetaNetX MNXR28775.
- Stearoyllipoteichoic acid (n=24), linked, unsubstituted + 24 UDP-N-acetyl-alpha-D-glucosamine(2-) <-> 24 H+ + Stearoyllipoteichoic acid (n=24), linked, N-acetyl-D-glucosamine + 24 UDP in the cytosol. stearoyl-lipoteichoic acid synthesis (n=24), linked, N-acetylglucosamine substituted (EC 2.7.8.-), encoded by SAG0343_RS112315. MetaNetX MNXR67456.
- Glycerol 3-phosphate + Tetradecanoyl-CoA (n-C14:0CoA) <-> 1-tetradecanoyl-sn-glycerol 3-phosphate + CoA in the cytosol. Tetradecanoyl-CoA(myristoyl)-glycerol-3-phosphate O-acyltransferase, encoded by WP_001877125.1 or (SAG0343_RS112035 and SAG0343_RS116785). MetaNetX MNXR28660.
- dTDP-4-dehydro-6-deoxy-alpha-D-glucose(2-) -> dTDP-4-dehydro-6-deoxy-L-mannose(2-) in the cytosol. DTDP-4-Dehydrorhamnose 3, 5-Epimerase (EC 5.1.3.13), encoded by WP_000139163.1 or SAG0343_RS118585. MetaNetX MNXR74752.
- 24 CDPglycerol + Diglucosyl-1,2 dianteisoheptadecanoylglycerol <-> Anteisoheptadecanoyllipoteichoic acid (n=24), linked, unsubstituted + 24 CMP + 24 H+ in the cytosol. anteisoheptadecanoyl-lipoteichoic acid synthesis (n=24), linked, unsubstituted (EC 2.7.8.12), no gene assigned. MetaNetX MNXR28750.
- Anteisoheptadecanoyllipoteichoic acid (n=24), linked, unsubstituted + 24 UDPglucose <-> Anteisoheptadecanoyllipoteichoic acid (n=24), linked, glucose substituted + 24 H+ + 24 UDP in the cytosol. Anteisoheptadecanoyl-lipoteichoic acid synthesis n=24 linked glucose substituted, no gene assigned. MetaNetX MNXR80538.
- Anteisoheptadecanoyllipoteichoic acid (n=24), linked, unsubstituted + 24 D-alanine + 24 ATP -> Anteisoheptadecanoyllipoteichoic acid (n=24), linked, D-alanine substituted + 24 AMP + 24 H2O + 24 Diphosphate in the cytosol. Anteisoheptadecanoyl-lipoteichoic acid synthesis n=24 unlinked D-alanine substituted, encoded by SAG0343_RS114435. MetaNetX MNXR28777.
- Anteisoheptadecanoyllipoteichoic acid (n=24), linked, unsubstituted + 24 UDP-N-acetyl-alpha-D-glucosamine(2-) <-> Anteisoheptadecanoyllipoteichoic acid (n=24), linked, N-acetyl-D-glucosamine + 24 H+ + 24 UDP in the cytosol. anteisoheptadecanoyl-lipoteichoic acid synthesis (n=24), linked, N-acetylglucosamine substituted (EC 2.7.8.-), encoded by SAG0343_RS112315. MetaNetX MNXR67458.
- 24 D-alanine + 24 ATP + Myristoyllipoteichoic acid (n=24), linked, unsubstituted -> 24 AMP + 24 H2O + Myristoyllipoteichoic acid (n=24), linked, D-alanine substituted + 24 Diphosphate in the cytosol. Myristoyl-lipoteichoic acid synthesis n=24 unlinked D-alanine substituted, encoded by SAG0343_RS114435. MetaNetX MNXR94336.
- 24 D-alanine + 24 ATP + Palmitoyllipoteichoic acid (n=24), linked, unsubstituted -> 24 AMP + 24 H2O + Palmitoyllipoteichoic acid (n=24), linked, D-alanine substituted + 24 Diphosphate in the cytosol. Palmitoyl-lipoteichoic acid synthesis n=24 unlinked D-alanine substituted, encoded by SAG0343_RS114435. MetaNetX MNXR28773.
- Anteisopentadecanoyllipoteichoic acid (n=24), linked, unsubstituted + 24 D-alanine + 24 ATP -> Anteisopentadecanoyllipoteichoic acid (n=24), linked, D-alanine substituted + 24 AMP + 24 H2O + 24 Diphosphate in the cytosol. Anteisopentadecanoyl-lipoteichoic acid synthesis n=24 unlinked D-alanine substituted, encoded by SAG0343_RS114435. MetaNetX MNXR80543.
- 24 D-alanine + 24 ATP + Isotetradecanoyllipoteichoic acid (n=24), linked, unsubstituted -> 24 AMP + 24 H2O + Isotetradecanoyllipoteichoic acid (n=24), linked, D-alanine substituted + 24 Diphosphate in the cytosol. Isotetradecanoyl-lipoteichoic acid synthesis n=24 unlinked D-alanine substituted, encoded by SAG0343_RS114435. MetaNetX MNXR28778.
- 24 D-alanine + 24 ATP + Isopentadecanoyllipoteichoic acid (n=24), linked, unsubstituted -> 24 AMP + 24 H2O + Isopentadecanoyllipoteichoic acid (n=24), linked, D-alanine substituted + 24 Diphosphate in the cytosol. Isopentadecanoyl-lipoteichoic acid synthesis n=24 unlinked D-alanine substituted, encoded by SAG0343_RS114435. MetaNetX MNXR28779.
- 24 D-alanine + 24 ATP + Isohexadecanoyllipoteichoic acid (n=24), linked, unsubstituted -> 24 AMP + 24 H2O + Isohexadecanoyllipoteichoic acid (n=24), linked, D-alanine substituted + 24 Diphosphate in the cytosol. Isohexadecanoyl-lipoteichoic acid synthesis n=24 unlinked D-alanine substituted, encoded by SAG0343_RS114435. MetaNetX MNXR28781.
- Myristoyllipoteichoic acid (n=24), linked, unsubstituted + 24 UDP-N-acetyl-alpha-D-glucosamine(2-) <-> 24 H+ + Myristoyllipoteichoic acid (n=24), linked, N-acetyl-D-glucosamine + 24 UDP in the cytosol. myristoyl-lipoteichoic acid synthesis (n=24), linked, N-acetylglucosamine substituted (EC 2.7.8.-), encoded by SAG0343_RS112315. MetaNetX MNXR67455.
- Palmitoyllipoteichoic acid (n=24), linked, unsubstituted + 24 UDP-N-acetyl-alpha-D-glucosamine(2-) <-> 24 H+ + Palmitoyllipoteichoic acid (n=24), linked, N-acetyl-D-glucosamine + 24 UDP in the cytosol. palmitoyl-lipoteichoic acid synthesis (n=24), linked, N-acetylglucosamine substituted (EC 2.7.8.-), encoded by SAG0343_RS112315. MetaNetX MNXR67454.
- Anteisopentadecanoyllipoteichoic acid (n=24), linked, unsubstituted + 24 UDP-N-acetyl-alpha-D-glucosamine(2-) <-> Anteisopentadecanoyllipoteichoic acid (n=24), linked, N-acetyl-D-glucosamine + 24 H+ + 24 UDP in the cytosol. anteisopentadecanoyl-lipoteichoic acid synthesis (n=24), linked, N-acetylglucosamine substituted (EC 2.7.8.-), encoded by SAG0343_RS112315. MetaNetX MNXR67461.
- Isotetradecanoyllipoteichoic acid (n=24), linked, unsubstituted + 24 UDP-N-acetyl-alpha-D-glucosamine(2-) <-> 24 H+ + Isotetradecanoyllipoteichoic acid (n=24), linked, N-acetyl-D-glucosamine + 24 UDP in the cytosol. isotetradecanoyl-lipoteichoic acid synthesis (n=24), linked, N-acetylglucosamine substituted (EC 2.7.8.-), encoded by SAG0343_RS112315. MetaNetX MNXR67459.
- Isopentadecanoyllipoteichoic acid (n=24), linked, unsubstituted + 24 UDP-N-acetyl-alpha-D-glucosamine(2-) <-> 24 H+ + Isopentadecanoyllipoteichoic acid (n=24), linked, N-acetyl-D-glucosamine + 24 UDP in the cytosol. isopentadecanoyl-lipoteichoic acid synthesis (n=24), linked, N-acetylglucosamine substituted (EC 2.7.8.-), encoded by SAG0343_RS112315. MetaNetX MNXR67460.
- Isohexadecanoyllipoteichoic acid (n=24), linked, unsubstituted + 24 UDP-N-acetyl-alpha-D-glucosamine(2-) <-> 24 H+ + Isohexadecanoyllipoteichoic acid (n=24), linked, N-acetyl-D-glucosamine + 24 UDP in the cytosol. isohexadecanoyl-lipoteichoic acid synthesis (n=24), linked, N-acetylglucosamine substituted (EC 2.7.8.-), encoded by SAG0343_RS112315. MetaNetX MNXR67462.
- H+ + NADPH + UDP-N-acetyl-3-O-(1-carboxyvinyl)-D-glucosamine -> NADP+ + UDP-N-acetylmuramate in the cytosol. UDP-N-acetylenolpyruvoylglucosamine reductase (EC 1.1.1.158), encoded by SAG0343_RS117305 or murB. MetaNetX MNXR55988.
- L-alanine + ATP + UDP-N-acetylmuramate -> ADP + H+ + phosphate + UDP-N-acetylmuramoyl-L-alanine in the cytosol. UDP-N-acetylmuramoyl-L-alanine synthetase (EC 6.3.2.8), encoded by SAG0343_RS120370. MetaNetX MNXR55986.
- ATP + D-Glutamate + UDP-N-acetylmuramoyl-L-alanine -> ADP + H+ + phosphate + UDP-N-acetylmuramoyl-L-alanyl-D-glutamate in the cytosol. UDP-N-acetylmuramoyl-L-alanyl-D-glutamate synthetase (EC 6.3.2.9), encoded by murD or SAG0343_RS112925. MetaNetX MNXR5205.
- ATP + L-lysine + UDP-N-acetylmuramoyl-L-alanyl-D-glutamate <-> ADP + H+ + phosphate + UDP-N-acetylmuramoyl-L-alanyl-alpha-D-glutamyl-L-lysine in the cytosol. UDP-N-acetylmuramoyl-L-alanyl-D-glutamate:L-lysine ligase, encoded by SAG0343_RS118310 or QOR44_RS02240.
- meso-2,6-Diaminoheptanedioate + ATP + UDP-N-acetylmuramoyl-L-alanyl-D-glutamate -> ADP + H+ + phosphate + UDP-N-acetylmuramoyl-L-alanyl-D-gamma-glutamyl-meso-2,6-diaminopimelate in the cytosol. UDP-N-acetylmuramoyl-L-alanyl-D-glutamyl-meso-2,6-diaminopimelate synthetase (EC 6.3.2.13), no gene assigned. MetaNetX MNXR5186.
- D-Alanyl-D-alanine + ATP + UDP-N-acetylmuramoyl-L-alanyl-D-gamma-glutamyl-meso-2,6-diaminopimelate -> ADP + H+ + phosphate + UDP-N-acetylmuramoyl-L-alanyl-D-glutamyl-meso-2,6-diaminopimeloyl-D-alanyl-D-alanine in the cytosol. UDP-N-acetylmuramoyl-L-alanyl-D-glutamyl-meso-2,6-diaminopimeloyl-D-alanyl-D-alanine synthetase (EC 6.3.2.15), no gene assigned. MetaNetX MNXR5251.
- Farnesyl diphosphate + 8 Isopentenyl diphosphate -> 8 Diphosphate + Undecaprenyl diphosphate in the cytosol. Undecaprenyl diphosphate synthase (EC 2.5.1.31), encoded by SAG0343_RS113695. MetaNetX MNXR55990.